Alanine, aspartate and glutamate metabolism in Corynebacterium mustelae
Subsystem of KBase model GCF_001020985.1, a genome-scale metabolic model of Corynebacterium mustelae. It holds 10 reactions and 10 genes.
The model file names no subsystems; reactions are grouped by the subsystem or pathway that their identifiers have in BiGG, VMH, KEGG or MetaCyc, so a group may be only a fragment of its pathway.

1. L-Alanine:NAD+ oxidoreductase (deaminating), EC 1.4.1.1
   H2O + NAD + L-Alanine <=> NADH + NH3 + Pyruvate + H+  (cytosol)
   Genes: CMUST_RS06785

2. 2-(Nomega-L-arginino)succinate arginine-lyase (fumarate-forming), EC 4.3.2.1
   L-Argininosuccinate <=> L-Arginine + Fumarate  (cytosol)
   Genes: CMUST_RS07455

3. L-Aspartate ammonia-lyase, EC 3.5.1.38, 4.3.1.1
   L-Aspartate <=> NH3 + Fumarate  (cytosol)
   Genes: CMUST_RS07890

4. L-glutamine:D-fructose-6-phosphate isomerase (deaminating), EC 2.6.1.16
   L-Glutamine + D-fructose-6-phosphate <=> L-Glutamate + D-Glucosamine phosphate  (cytosol)
   Genes: CMUST_RS11255

5. 4-Aminobutanoate:2-oxoglutarate aminotransferase, EC 2.6.1.19
   2-Oxoglutarate + GABA <=> L-Glutamate + 4-Oxobutanoate  (cytosol)
   Genes: CMUST_RS11720

6. L-Glutamate:ammonia ligase (ADP-forming), EC 6.3.1.2
   ATP + NH3 + L-Glutamate => ADP + Phosphate + L-Glutamine + H+  (cytosol)
   Genes: CMUST_RS10925 and CMUST_RS11040

7. L-aspartate:L-glutamine amido-ligase (AMP-forming), EC 6.3.5.4
   H2O + ATP + L-Aspartate + L-Glutamine => PPi + AMP + L-Glutamate + 2 H+ + L-Asparagine  (cytosol)

8. L-Glutamate:NADP+ oxidoreductase (deaminating), EC 1.4.1.3, 1.4.1.4
   H2O + NADP + L-Glutamate <=> NADPH + NH3 + 2-Oxoglutarate + H+  (cytosol)
   Genes: CMUST_RS10045

9. L-Asparagine amidohydrolase, EC 3.5.1.1, 3.5.1.38
   H2O + L-Asparagine => NH3 + L-Aspartate  (cytosol)
   Genes: CMUST_RS10340

10. L-Citrulline:L-aspartate ligase (AMP-forming), EC 6.3.4.5
   ATP + L-Aspartate + Citrulline <=> PPi + AMP + 2 H+ + L-Argininosuccinate  (cytosol)
   Genes: CMUST_RS07450